Fatty Acid Metabolism in an organism or community that the file does not name
Subsystem of SRR9222366.asm1 (Gibbons-Lab/2021_microbiome_course_data), a genome-scale metabolic model of an organism or community that the file does not name. It holds 70 reactions and 14 genes.
The model file names no subsystems; reactions are grouped by the subsystem or pathway that their identifiers have in BiGG, VMH, KEGG or MetaCyc, so a group may be only a fragment of its pathway.

1. 3 hydroxyacyl CoA dehydratase  3 hydroxynonanoyl CoA
   H2O + Nona 2 enoyl CoA <-> 3 Hydroxynonanoyl CoA  (cytosol)
   Genes: k79_7298_4

2. 3 hydroxyacyl CoA dehydrogenase  3 oxononaryl CoA
   3 Hydroxynonanoyl CoA + NAD+ -> 3 Oxononanoyl CoA + H+ + NADH  (cytosol)
   Genes: k79_3551_8

3. 3 hydroxyacyl CoA dehydratase  3 hydroxy 6 acetylthiohexanoyl CoA
   6 acetylthiohex 2 enoyl CoA + H2O <-> 3 Hydroxy 6 acetylthiohexanoyl CoA  (cytosol)
   Genes: k79_7298_4

4. 3 hydroxyacyl CoA dehydrogenase  3 oxo 6acetylthiohexanoyl CoA
   3 Hydroxy 6 acetylthiohexanoyl CoA + NAD+ -> 3 Oxo 6 acetylthiohexanoyl CoA + H+ + NADH  (cytosol)
   Genes: k79_3551_8

5. 3 hydroxyacyl CoA dehydratase  3 hydroxy  7Z  tetradecenyl CoA
   S 3 hydroxy 7Z tetradecenyl CoA <-> H2O + Trans cis tetradeca 2 7 dienoyl CoA  (cytosol)
   Genes: k79_7298_4

6. 3 hydroxyacyl CoA dehydratase  3 hydroxy  5Z  dodedecenyl CoA
   S 3 hydroxy 5Z dodedecenyl CoA <-> Trans cis dodedeca 2 5 dienoyl CoA + H2O  (cytosol)
   Genes: k79_7298_4

7. 3 hydroxyacyl CoA dehydratase  3 hydroxy  5Z  tetradecenyl CoA
   3-hydroxy-(5Z)-dodecenoyl-CoA <-> H2O + Trans cis tetradeca 2 5 dienoyl CoA  (cytosol)
   Genes: k79_7298_4

8. 3 hydroxyacyl CoA dehydratase  3 hydroxy  5Z 8Z  tetradec dienyl CoA
   S 3 hydroxy 5Z 8Z tetradecedienyl CoA <-> H2O + Trans cis cis tetradec 2 5 8 trienoyl CoA  (cytosol)
   Genes: k79_7298_4

9. 3 hydroxyacyl CoA dehydratase  3 hydroxy  6Z  dodedecenyl CoA
   S 3 hydroxy 6Z dodedecenyl CoA <-> Trans cis dodedec 2 6 dienoyl CoA + H2O  (cytosol)
   Genes: k79_7298_4

10. 3 hydroxyacyl CoA dehydratase  3 hydroxy  4Z  decenyl CoA
   3 Hydroxy 4Z decenoyl CoA <-> 2 trans 4 cis decadienoyl CoA + H2O  (cytosol)
   Genes: k79_7298_4

11. Linoleoyl-CoA hydrolase (18:2(9Z,12Z)), EC 3.1.2.2
   H2O + Linoleic coenzyme A -> CoA + H+ + Linoleic acid (all cis C18:2) n-6  (cytosol)
   Rhea 40143, 40144; KEGG R08177; MetaNetX MNXR99136

12. Fatty acid  CoA ligase  tetradecenoate, EC 6.2.1.3
   ATP + CoA + Tetradecenoate (n-C14:1) -> AMP + Diphosphate + Tetradecenoyl-CoA (n-C14:1CoA)  (cytosol)
   Genes: k79_3542_6 or k79_4756_26 or k79_5325_2 or k79_5854_3
   MetaNetX MNXR99148

13. Fatty acid  CoA ligase  pentanoate
   ATP + CoA + Pentanoate -> AMP + Diphosphate + Pentanoyl-CoA  (cytosol)
   Genes: k79_4756_26

14. Fatty acid  CoA ligase  hexanoate
   ATP + CoA + Hexanoate (n-C6:0) -> AMP + Hexanoyl-CoA (n-C6:0CoA) + Diphosphate  (cytosol)
   Genes: k79_4756_26

15. Fatty acid  CoA ligase  heptanoate transport via vectoral Co A coupling
   ATP [cytosol] + CoA [cytosol] + H+ [periplasm] + Heptanoate [periplasm] -> AMP [cytosol] + H+ [cytosol] + Heptanoyl-COA [cytosol] + Diphosphate [cytosol]
   Genes: k79_3861_8 or k79_4756_26

16. Acyl CoA dehydrogenase  heptanoyl CoA
   FAD + Heptanoyl-COA + 2 H+ <-> FADH2 + Hep 2 enoyl CoA  (cytosol)

17. 3 hydroxyacyl CoA dehydratase  3 hydroxyheptanoyl CoA
   H2O + Hep 2 enoyl CoA <-> 3 Hydroxyheptanoyl CoA  (cytosol)
   Genes: k79_7298_4

18. 3 hydroxyacyl CoA dehydrogenase   3 oxoheptaryl CoA
   3 Hydroxyheptanoyl CoA + NAD+ -> 3 oxoheptanoyl CoA + H+ + NADH  (cytosol)
   Genes: k79_3551_8

19. Acetyl CoA C acyltransferase  3 oxoheptaryl CoA
   3 oxoheptanoyl CoA + CoA -> Acetyl-CoA + Pentanoyl-CoA  (cytosol)

20. Fatty acid synthase  n C80   lumped reaction, EC 2.3.1.85
   Acetyl-CoA + 8 H+ + 3 Malonyl CoA + 6 NADPH -> 3 CO2 + 4 CoA + 2 H2O + 6 NADP+ + Octanoate (n-C8:0)  (cytosol)
   Genes: k79_957_2
   MetaNetX MNXR99416

21. Fatty acid synthase  n C100, EC 2.3.1.85
   3 H+ + Malonyl CoA + 2 NADPH + Octanoate (n-C8:0) -> CO2 + CoA + Decanoate (n-C10:0) + H2O + 2 NADP+  (cytosol)
   Genes: k79_957_2
   MetaNetX MNXR99382

22. Fatty acid synthase  n C120, EC 2.3.1.85
   Decanoate (n-C10:0) + 3 H+ + Malonyl CoA + 2 NADPH -> CO2 + CoA + Dodecanoate (n-C12:0) + H2O + 2 NADP+  (cytosol)
   Genes: k79_957_2
   MetaNetX MNXR99386

23. Fatty acid synthase  n C140, EC 2.3.1.85
   Dodecanoate (n-C12:0) + 3 H+ + Malonyl CoA + 2 NADPH -> CO2 + CoA + H2O + 2 NADP+ + Tetradecanoate (n-C14:0)  (cytosol)
   Genes: k79_6139_22 or k79_957_2
   MetaNetX MNXR99390

24. Fatty acid synthase  n C160, EC 2.3.1.85
   3 H+ + Malonyl CoA + 2 NADPH + Tetradecanoate (n-C14:0) -> CO2 + CoA + H2O + Hexadecanoate (n-C16:0) + 2 NADP+  (cytosol)
   Genes: k79_957_2
   MetaNetX MNXR99396

25. Fatty acid synthase  n C180, EC 2.3.1.85
   3 H+ + Hexadecanoate (n-C16:0) + Malonyl CoA + 2 NADPH -> CO2 + CoA + H2O + 2 NADP+ + Octadecanoate (n-C18:0)  (cytosol)
   Genes: k79_957_2
   MetaNetX MNXR99402

26. Fatty acid synthase  n C181
   4 H+ + Hexadecanoate (n-C16:0) + Malonyl CoA + 3 NADPH + O2 -> CO2 + CoA + 3 H2O + 3 NADP+ + Octadecenoate (n-C18:1)  (cytosol)
   Genes: k79_957_2
   MetaNetX MNXR99406

27. Fatty acid synthase  n C161
   4 H+ + Malonyl CoA + 3 NADPH + O2 + Tetradecanoate (n-C14:0) -> CO2 + CoA + 3 H2O + Hexadecenoate (n-C16:1) + 3 NADP+  (cytosol)
   Genes: k79_957_2
   MetaNetX MNXR99400

28. Long-Chain-Fatty-Acid Coenzyme A Ligase
   ATP + CoA + Dodecanoate (n-C12:0) -> AMP + Dodecanoyl-CoA (n-C12:0CoA) + Diphosphate  (cytosol)
   Genes: k79_3542_6 or k79_4756_26 or k79_5854_3

29. Fatty acid CoA thioesterase  heptanoate
   H2O + Heptanoyl-COA -> CoA + H+ + Heptanoate  (cytosol)

30. Acyl-CoA synthetase (7:0)
   ATP + CoA + Heptanoate -> AMP + Heptanoyl-COA + Diphosphate  (cytosol)
   Genes: k79_4756_26 or k79_570_1

31. Fatty acid  CoA ligase  Phenyl decanoate transport via vectoral Co A coupling
   ATP [cytosol] + CoA [cytosol] + H+ [periplasm] + 10 Phenyldecanoic acid [periplasm] -> AMP [cytosol] + H+ [cytosol] + Phenyl Decanoyl CoA Phe C100CoA [cytosol] + Diphosphate [cytosol]
   Genes: k79_3861_8 or k79_4756_26

32. Acyl CoA dehydrogenase  Phenyldecanoyl CoA
   FAD + Phenyl Decanoyl CoA Phe C100CoA + 2 H+ <-> FADH2 + Phenyl deca 2 enoyl CoA  (cytosol)
   Genes: k79_3044_3

33. 3 hydroxyacyl CoA dehydratase  3 hydroxyphenyldecanoyl CoA
   H2O + Phenyl deca 2 enoyl CoA <-> 3 Hydroxyphenyldecanoyl CoA  (cytosol)
   Genes: k79_7298_4

34. 3 hydroxyacyl CoA dehydrogenase  3 oxophenydecanoyl CoA
   3 Hydroxyphenyldecanoyl CoA + NAD+ -> 3 Oxophenyldecanoyl CoA + H+ + NADH  (cytosol)

35. Fatty acid  CoA ligase  Phenyl pentanoate transport via vectoral Co A coupling
   ATP [cytosol] + CoA [cytosol] + H+ [periplasm] + 5 phenylvaleric acid [periplasm] -> AMP [cytosol] + H+ [cytosol] + Diphosphate [cytosol] + Phenyl Pentanoyl CoA Phe C50CoA [cytosol]
   Genes: k79_3861_8 or k79_4756_26

36. Acyl CoA dehydrogenase  Phenylpentanoyl CoA
   FAD + Phenyl Pentanoyl CoA Phe C50CoA + 2 H+ <-> FADH2 + Phenyl pent 2 enoyl CoA  (cytosol)
   Genes: k79_3044_3

37. 3 hydroxyacyl CoA dehydratase  3 hydroxyphenylpentanoyl CoA
   H2O + Phenyl pent 2 enoyl CoA <-> 3 Hydroxyphenylpentanoyl CoA  (cytosol)
   Genes: k79_7298_4

38. 3 hydroxyacyl CoA dehydrogenase  3 oxophenypentanoyl CoA
   3 Hydroxyphenylpentanoyl CoA + NAD+ -> 3 Oxophenylpentanoyl CoA + H+ + NADH  (cytosol)

39. Fatty acid  CoA ligase  Phenyl hexanoate transport via vectoral Co A coupling
   ATP [cytosol] + CoA [cytosol] + H+ [periplasm] + 6 Phenylhexanoic acid [periplasm] -> AMP [cytosol] + H+ [cytosol] + Phenyl Hexanoyl CoA Phe C160CoA [cytosol] + Diphosphate [cytosol]
   Genes: k79_3861_8 or k79_4756_26

40. Acyl CoA dehydrogenase  Phenylhexanoyl CoA
   FAD + Phenyl Hexanoyl CoA Phe C160CoA + 2 H+ <-> FADH2 + Phenyl hexa 2 enoyl CoA  (cytosol)
   Genes: k79_3044_3

41. 3 hydroxyacyl CoA dehydratase  3 hydroxyphenylhexanoyl CoA
   H2O + Phenyl hexa 2 enoyl CoA <-> 3 Hydroxyphenylhexanoyl CoA  (cytosol)
   Genes: k79_7298_4

42. 3 hydroxyacyl CoA dehydrogenase  3 oxophenyhexanoyl CoA
   3 Hydroxyphenylhexanoyl CoA + NAD+ -> 3 Oxophenylhexanoyl CoA + H+ + NADH  (cytosol)

43. Acetyl CoA C acyltransferase  3 oxophenylhexanoyl CoA
   3 Oxophenylhexanoyl CoA + CoA -> Acetyl-CoA + 4 Phenyl butyryl CoA Phe C4CoA  (cytosol)

44. Acyl CoA dehydrogenase  Phenylbutyryl CoA
   FAD + 4 Phenyl butyryl CoA Phe C4CoA + 2 H+ <-> FADH2 + 4 Phenyl but 2 enoyl CoA  (cytosol)
   Genes: k79_3044_3

45. 3 hydroxyacyl CoA dehydratase  3 hydroxyphenylbutyryl CoA
   H2O + 4 Phenyl but 2 enoyl CoA <-> 3 Hydroxyphenylbutanoyl CoA  (cytosol)
   Genes: k79_7298_4

46. 3 hydroxyacyl CoA dehydrogenase  3 oxophenybutyryl CoA
   3 Hydroxyphenylbutanoyl CoA + NAD+ -> 3 Oxophenylbutanoyl CoA + H+ + NADH  (cytosol)

47. Acetyl CoA C acyltransferase  3 oxophenylbutyryl CoA
   3 Oxophenylbutanoyl CoA + CoA -> Acetyl-CoA + Phenylacetyl-CoA  (cytosol)

48. Fatty acid  CoA ligase  Phenyl heptanoate transport via vectoral Co A coupling
   ATP [cytosol] + CoA [cytosol] + H+ [periplasm] + 7 Phenylheptanoic acid [periplasm] -> AMP [cytosol] + H+ [cytosol] + Phenyl Heptanoyl CoA Phe C70CoA [cytosol] + Diphosphate [cytosol]
   Genes: k79_3861_8 or k79_4756_26

49. Acyl CoA dehydrogenase  Phenylheptanoyl CoA
   FAD + Phenyl Heptanoyl CoA Phe C70CoA + 2 H+ <-> FADH2 + Phenyl hepta 2 enoyl CoA  (cytosol)
   Genes: k79_3044_3

50. 3 hydroxyacyl CoA dehydratase  3 hydroxyphenylheptanoyl CoA
   H2O + Phenyl hepta 2 enoyl CoA <-> 3 Hydroxyphenylheptanoyl CoA  (cytosol)
   Genes: k79_7298_4

51. 3 hydroxyacyl CoA dehydrogenase  3 oxophenyheptanoyl CoA
   3 Hydroxyphenylheptanoyl CoA + NAD+ -> 3 Oxophenylheptanoyl CoA + H+ + NADH  (cytosol)

52. Fatty acid  CoA ligase  Phenyl octanoate transport via vectoral Co A coupling
   ATP [cytosol] + CoA [cytosol] + H+ [periplasm] + 8 Phenyloctanoic acid [periplasm] -> AMP [cytosol] + H+ [cytosol] + Phenyl Octanoyl CoA Phe C80CoA [cytosol] + Diphosphate [cytosol]
   Genes: k79_3861_8 or k79_4756_26

53. Acyl CoA dehydrogenase  Phenyloctanoyl CoA
   FAD + Phenyl Octanoyl CoA Phe C80CoA + 2 H+ <-> FADH2 + Phenyl octa 2 enoyl CoA  (cytosol)
   Genes: k79_3044_3

54. 3 hydroxyacyl CoA dehydratase  3 hydroxyphenyloctanoyl CoA
   H2O + Phenyl octa 2 enoyl CoA <-> 3 Hydroxyphenyloctanoyl CoA  (cytosol)
   Genes: k79_7298_4

55. 3 hydroxyacyl CoA dehydrogenase  3 oxophenyoctanoyl CoA
   3 Hydroxyphenyloctanoyl CoA + NAD+ -> 3 Oxophenyloctanoyl CoA + H+ + NADH  (cytosol)

56. Fatty acid  CoA ligase  Phenyl nonanoate transport via vectoral Co A coupling
   ATP [cytosol] + CoA [cytosol] + H+ [periplasm] + 9 Phenylnonanoic acid [periplasm] -> AMP [cytosol] + H+ [cytosol] + Phenyl nonanoyl CoA Phe C90CoA [cytosol] + Diphosphate [cytosol]
   Genes: k79_3861_8 or k79_4756_26

57. Acyl CoA dehydrogenase  Phenylnonanoyl CoA
   FAD + Phenyl nonanoyl CoA Phe C90CoA + 2 H+ <-> FADH2 + Phenyl nona 2 enoyl CoA  (cytosol)
   Genes: k79_3044_3

58. 3 hydroxyacyl CoA dehydratase  3 hydroxyphenylnonanoyl CoA
   H2O + Phenyl nona 2 enoyl CoA <-> 3 Hydroxyphenylnonanoyl CoA  (cytosol)
   Genes: k79_7298_4

59. 3 hydroxyacyl CoA dehydrogenase  3 oxophenynonanoyl CoA
   3 Hydroxyphenylnonanoyl CoA + NAD+ -> 3 Oxophenylnonanoyl CoA + H+ + NADH  (cytosol)

60. 3 hydroxyacyl CoA dehydrogenase  3 oxo  7Z  tetradecenyl CoA
   S 3 hydroxy 7Z tetradecenyl CoA + NAD+ -> 3 oxo 7Z tetradecenyl CoA + H+ + NADH  (cytosol)
   Genes: k79_3551_8

61. 3 hydroxyacyl CoA dehydrogenase  3 oxo  5Z  dodedecenyl CoA
   S 3 hydroxy 5Z dodedecenyl CoA + NAD+ -> 3 oxo 5Z dodedecenyl CoA + H+ + NADH  (cytosol)
   Genes: k79_3551_8

62. 3 hydroxyacyl CoA dehydrogenase  3 oxo  5Z  tetradecenyl CoA
   3-hydroxy-(5Z)-dodecenoyl-CoA + NAD+ -> 3 oxo 5Z tetradecenyl CoA + H+ + NADH  (cytosol)
   Genes: k79_3551_8

63. 3 hydroxyacyl CoA dehydrogenase  3 oxo  5Z 8Z  tetradec dienyl CoA
   S 3 hydroxy 5Z 8Z tetradecedienyl CoA + NAD+ -> 3 oxo 5Z 8Z tetradec dienyl CoA + H+ + NADH  (cytosol)
   Genes: k79_3551_8

64. 3 hydroxyacyl CoA dehydrogenase  3 oxo  6Z  dodedecenyl CoA
   S 3 hydroxy 6Z dodedecenyl CoA + NAD+ -> 3 oxo 6Z dodedecenyl CoA + H+ + NADH  (cytosol)
   Genes: k79_3551_8

65. 3 hydroxyacyl CoA dehydrogenase  3 oxo  4Z  decenyl CoA
   3 Hydroxy 4Z decenoyl CoA + NAD+ -> 3 oxo 4Z decenoyl CoA + H+ + NADH  (cytosol)
   Genes: k79_3551_8

66. Palmitoyl Coenzyme A Hydrolase
   H2O + Vaccenyl coenzyme A -> CoA + H+ + Vaccenic acid  (cytosol)

67. Malonyl-CoA Decarboxylase cytoplasmic, EC 4.1.1.9
   H+ + Malonyl CoA -> Acetyl-CoA + CO2  (cytosol)
   Genes: k79_3777_3 and k79_5048_2 and k79_5059_49
   Rhea 18781, 18782; KEGG R00233; MetaNetX MNXR101412

68. PLIPA1E180, EC 3.1.1.32
   H2O + Phosphatidylethanolamine (dioctadecanoyl, n-C18:0) -> 2-Acyl-sn-glycero-3-phosphoethanolamine (n-C18:0) + H+ + Octadecanoate (n-C18:0)  (cytosol)
   MetaNetX MNXR102979

69. Fatty acid CoA thioesterase  nonanoate
   H2O + Nonanoyl CoA -> CoA + H+ + Nonanoate  (cytosol)

70. Fatty acid  CoA ligase  nonanoic acid
   ATP + CoA + Nonanoate -> AMP + Nonanoyl CoA + Diphosphate  (cytosol)
   Genes: k79_4756_26

Genes: k79_3044_3, k79_7298_4, k79_3542_6, k79_4756_26, k79_5325_2, k79_5854_3, k79_3861_8, k79_570_1, k79_957_2, k79_6139_22, k79_3551_8, k79_3777_3, k79_5048_2, k79_5059_49